Biotin metabolism in Rahnella aquatilis HX2
Subsystem of AGORA2 Rahnella aquatilis HX2, a genome-scale metabolic model of Rahnella aquatilis HX2, version 2.01. It holds 5 reactions and 8 genes.

- L-alanine + H+ + Pimeloyl-CoA <=> 8-Amino-7-oxononanoate + CO2 + CoA in the cytosol. 8-amino-7-oxononanoate synthase (EC 2.3.1.47), encoded by Q7S_RS15445.
- 8-Amino-7-oxononanoate + S-Adenosyl-L-methionine <=> S-Adenosyl-4-methylthio-2-oxobutanoate + 7,8-Diaminononanoate in the cytosol. adenosylmethionine-8-amino-7-oxononanoate transaminase (EC 2.6.1.62), encoded by Q7S_RS15455.
- ATP + CO2 + 7,8-Diaminononanoate => ADP + Dethiobiotin + 3 H+ + phosphate in the cytosol. dethiobiotin synthase (EC 6.3.3.3), encoded by Q7S_RS10745 or Q7S_RS15435.
- S-Adenosyl-L-methionine + Dethiobiotin + Sulfur => Biotin + 5-Deoxyadenosine + H+ + L-methionine in the cytosol. Biotin synthase (EC 2.8.1.6), encoded by Q7S_RS15450.
- Holocarboxylase (biotin covalent bound to Lys residue of apoC) + ATP + Bicarbonate => ADP + Carboxybiotin-carboxyl-carrier protein + H+ + phosphate in the cytosol. biotin-carboxyl-carrier-protein:carbon-dioxide ligase (ADP-forming), encoded by Q7S_RS20255 and unknown gene and Q7S_RS20910 and Q7S_RS20250.

Genes: Q7S_RS15455, Q7S_RS15445, Q7S_RS20255, Q7S_RS20910, Q7S_RS20250, Q7S_RS15450, Q7S_RS10745, Q7S_RS15435